Membrane Transport in Bacillus subtilis subsp. subtilis str. 168 (part 7 of 7)
Subsystem of Model Exported from COBRA Toolbox (linnsandvik/Supplementary-data-Master-thesis), a genome-scale metabolic model of Bacillus subtilis subsp. subtilis str. 168. It holds 1742 reactions and 1146 genes.

1293. Dipeptide transport via ABC system (gly-pro-L) (rxn05538), EC 3.A.1.5.-
   cpd11588 [extracellular] + C00001 [cytoplasm] + C00002 [cytoplasm] => C00009 [cytoplasm] + C00080 [cytoplasm] + C00008 [cytoplasm] + cpd11588 [cytoplasm]
   Genes: dppB [BSU12930] and dppC [BSU12940] and dppD [BSU12950] and dppE [BSU12960]

1294. Dipeptide transport via ABC system (cgly) (rxn05539), EC 3.6.3.23, 3.A.1.5.-
   C01419 [extracellular] + C00001 [cytoplasm] + C00002 [cytoplasm] => C00009 [cytoplasm] + C00080 [cytoplasm] + C00008 [cytoplasm] + C01419 [cytoplasm]
   Genes: dppB [BSU12930] and dppC [BSU12940] and dppD [BSU12950] and dppE [BSU12960]

1295. Dipeptide transport via ABC system (ala-gln) (rxn05540), EC 3.6.3.23, 3.A.1.5.-
   cpd11587 [extracellular] + C00001 [cytoplasm] + C00002 [cytoplasm] => C00009 [cytoplasm] + C00080 [cytoplasm] + C00008 [cytoplasm] + cpd11587 [cytoplasm]
   Genes: dppB [BSU12930] and dppC [BSU12940] and dppD [BSU12950] and dppE [BSU12960]

1296. Dipeptide transport via ABC system (ala-glu) (rxn05541), EC 3.A.1.5.-
   cpd11586 [extracellular] + C00001 [cytoplasm] + C00002 [cytoplasm] => C00009 [cytoplasm] + C00080 [cytoplasm] + C00008 [cytoplasm] + cpd11586 [cytoplasm]
   Genes: dppB [BSU12930] and dppC [BSU12940] and dppD [BSU12950] and dppE [BSU12960]

1297. Dipeptide transport via ABC system (ala-gly) (rxn05542), EC 3.6.3.23, 3.A.1.5.-
   cpd11585 [extracellular] + C00001 [cytoplasm] + C00002 [cytoplasm] => C00009 [cytoplasm] + C00080 [cytoplasm] + C00008 [cytoplasm] + cpd11585 [cytoplasm]
   Genes: dppB [BSU12930] and dppC [BSU12940] and dppD [BSU12950] and dppE [BSU12960]

1298. Dipeptide transport via ABC system (ala-his) (rxn05543), EC 3.6.3.23, 3.A.1.5.-
   cpd11584 [extracellular] + C00001 [cytoplasm] + C00002 [cytoplasm] => C00009 [cytoplasm] + C00080 [cytoplasm] + C00008 [cytoplasm] + cpd11584 [cytoplasm]
   Genes: dppB [BSU12930] and dppC [BSU12940] and dppD [BSU12950] and dppE [BSU12960]

1299. Dipeptide transport via ABC system (ala-leu) (rxn05544), EC 3.6.3.23, 3.A.1.5.-
   cpd11583 [extracellular] + C00001 [cytoplasm] + C00002 [cytoplasm] => C00009 [cytoplasm] + C00080 [cytoplasm] + C00008 [cytoplasm] + cpd11583 [cytoplasm]
   Genes: dppB [BSU12930] and dppC [BSU12940] and dppD [BSU12950] and dppE [BSU12960]

1300. Dipeptide transport via ABC system (ala-thr) (rxn05545), EC 3.A.1.5.-
   cpd11582 [extracellular] + C00001 [cytoplasm] + C00002 [cytoplasm] => C00009 [cytoplasm] + C00080 [cytoplasm] + C00008 [cytoplasm] + cpd11582 [cytoplasm]
   Genes: dppB [BSU12930] and dppC [BSU12940] and dppD [BSU12950] and dppE [BSU12960]

1301. Dipeptide transport via ABC system (gly-asn) (rxn05546), EC 3.A.1.5.-
   cpd11581 [extracellular] + C00001 [cytoplasm] + C00002 [cytoplasm] => C00009 [cytoplasm] + C00080 [cytoplasm] + C00008 [cytoplasm] + cpd11581 [cytoplasm]
   Genes: dppB [BSU12930] and dppC [BSU12940] and dppD [BSU12950] and dppE [BSU12960]

1302. Dipeptide transport via ABC system (gly-gln) (rxn05547), EC 3.6.3.23, 3.A.1.5.-
   cpd11580 [extracellular] + C00001 [cytoplasm] + C00002 [cytoplasm] => C00009 [cytoplasm] + C00080 [cytoplasm] + C00008 [cytoplasm] + cpd11580 [cytoplasm]
   Genes: dppB [BSU12930] and dppC [BSU12940] and dppD [BSU12950] and dppE [BSU12960]

1303. Djenkolate transporter via ABC system (rxn05548)
   C08275 [extracellular] + C00001 [cytoplasm] + C00002 [cytoplasm] => C00009 [cytoplasm] + C00080 [cytoplasm] + C00008 [cytoplasm] + C08275 [cytoplasm]

1304. Deoxyribose transport via ABC system (rxn05549), EC 3.6.3.17
   C01801 [extracellular] + C00001 [cytoplasm] + C00002 [cytoplasm] => C00009 [cytoplasm] + C00080 [cytoplasm] + C00008 [cytoplasm] + C01801 [cytoplasm]
   Genes: rbsD [BSU35930] and rbsA [BSU35940] and rbsC [BSU35950] and rbsB [BSU35960]

1305. Deoxyribokinase (R02750)
   C00002 + C01801 => C00008 + C00673  (cytoplasm)
   Genes: rbsK [BSU35920]

1306. ecotine transport in via ABC system (rxn05550)
   C06231 [extracellular] + C00001 [cytoplasm] + C00002 [cytoplasm] => C00009 [cytoplasm] + C00080 [cytoplasm] + C00008 [cytoplasm] + C06231 [cytoplasm]
   Genes: opuCD [BSU33800] and opuCC [BSU33810] and opuCB [BSU33820] and opuCA [BSU33830]

1307. ethanesulfonate transport via ABC system (rxn05552)
   cpd11579 [extracellular] + C00001 [cytoplasm] + C00002 [cytoplasm] => C00009 [cytoplasm] + C00080 [cytoplasm] + C00008 [cytoplasm] + cpd11579 [cytoplasm]
   Genes: ssuB [BSU08830] and ssuA [BSU08840] and ssuC [BSU08850]

1308. FMNH2-dependent monooxygenase (ethanesulfonate) (rxn08469)
   C00007 + C01847 + cpd11579 => C00001 + C00061 + C00084 + C11481  (cytoplasm)
   Genes: ssuD [BSU08860]

1309. iron (II) transport via ABC system (rxn05555)
   C14818 [extracellular] + C00001 [cytoplasm] + C00002 [cytoplasm] => C00009 [cytoplasm] + C00080 [cytoplasm] + C00008 [cytoplasm] + C14818 [cytoplasm]
   Genes: (feuC [BSU01610] and feuB [BSU01620] and feuA [BSU01630]) or (pbtN [BSU03800] and pbtO [BSU03810] and pbtP [BSU03820] and pbtQ [BSU03830])

1310. iron (III) dicitrate transport via ABC system (rxn05557)
   2 C00158 [extracellular] + C14819 [extracellular] + C00001 [cytoplasm] + C00002 [cytoplasm] => C00009 [cytoplasm] + C00080 [cytoplasm] + C00008 [cytoplasm] + 2 C00158 [cytoplasm] + C14819 [cytoplasm]
   Genes: (sxzY [BSU08440] and sxzZ [BSU08450] and sxzA [BSU08460]) or feuV [BSU32940]

1311. Ferroxamine transport via ABC system (rxn05558)
   C07597 [extracellular] + C00001 [cytoplasm] + C00002 [cytoplasm] => C00009 [cytoplasm] + C00080 [cytoplasm] + C00008 [cytoplasm] + C07597 [cytoplasm]
   Genes: fhuC [BSU33290] and fhuG [BSU33300] and fhuB [BSU33310] and fhuD [BSU33320]

1312. gamma-butyrobetaine transport in via ABC system (rxn05570)
   C01181 [extracellular] + C00001 [cytoplasm] + C00002 [cytoplasm] => C00009 [cytoplasm] + C00080 [cytoplasm] + C00008 [cytoplasm] + C01181 [cytoplasm]
   Genes: opuAA [BSU02980] and opuAB [BSU02990] and opuAC [BSU03000]

1313. hexanesulfonate transport via ABC system (rxn05585)
   cpd11578 [extracellular] + C00001 [cytoplasm] + C00002 [cytoplasm] => C00009 [cytoplasm] + C00080 [cytoplasm] + C00008 [cytoplasm] + cpd11578 [cytoplasm]
   Genes: ssuB [BSU08830] and ssuA [BSU08840] and ssuC [BSU08850]

1314. FMN-dependent monooxygenase (hexanesulfonate) (rxn10067)
   C00007 + C01847 + cpd11578 => C00001 + C00061 + C11481 + cpd15611  (cytoplasm)
   Genes: ssuD [BSU08860]

1315. Isethionate transport via ABC system (rxn05594)
   C05123 [extracellular] + C00001 [cytoplasm] + C00002 [cytoplasm] => C00009 [cytoplasm] + C00080 [cytoplasm] + C00008 [cytoplasm] + C05123 [cytoplasm]
   Genes: ssuB [BSU08830] and ssuA [BSU08840] and ssuC [BSU08850]

1316. FMNH2-dependent monooxygenase (rxn08467), EC 1.14.14.5
   C00007 + C01847 + C05123 => C00001 + C00061 + C11481 + C00266  (cytoplasm)
   Genes: ssuD [BSU08860]

1317. lanthionine transport via ABC system (rxn05597)
   cpd11577 [extracellular] + C00001 [cytoplasm] + C00002 [cytoplasm] => C00009 [cytoplasm] + C00080 [cytoplasm] + C00008 [cytoplasm] + cpd11577 [cytoplasm]

1318. Lactose transport out via ABC system (rxn05598), EC 3.6.3.18
   C00243 [extracellular] + C00001 [cytoplasm] + C00002 [cytoplasm] => C00009 [cytoplasm] + C00080 [cytoplasm] + C00008 [cytoplasm] + C00243 [cytoplasm]
   Genes: (yesO [BSU06970] and rhgP [BSU06980] and rhgQ [BSU06990]) or lplB [BSU07110]

1319. cysteate transport via ABC system (rxn05599)
   C00506 [extracellular] + C00001 [cytoplasm] + C00002 [cytoplasm] => C00009 [cytoplasm] + C00080 [cytoplasm] + C00008 [cytoplasm] + C00506 [cytoplasm]
   Genes: ssuB [BSU08830] and ssuA [BSU08840] and ssuC [BSU08850]

1320. lipoic acid transport via ABC system (rxn05601)
   C00725 [extracellular] + C00001 [cytoplasm] + C00002 [cytoplasm] => C00009 [cytoplasm] + C00080 [cytoplasm] + C00008 [cytoplasm] + C00725 [cytoplasm]

1321. Maltotriose transport via ABC system (rxn05608), EC 3.6.3.18
   C01835 [extracellular] + C00001 [cytoplasm] + C00002 [cytoplasm] => C00009 [cytoplasm] + C00080 [cytoplasm] + C00008 [cytoplasm] + C01835 [cytoplasm]

1322. molybdate transport via ABC system (rxn05619), EC 3.6.3.29, 3.A.1.8.-
   C06232 [extracellular] + C00001 [cytoplasm] + C00002 [cytoplasm] => C00009 [cytoplasm] + C00080 [cytoplasm] + C00008 [cytoplasm] + C06232 [cytoplasm]
   Genes: yvgK [BSU33370] and modA [BSU33380] and modB [BSU33390]

1323. MOPS transport via ABC system (rxn05620)
   cpd11575 [extracellular] + C00001 [cytoplasm] + C00002 [cytoplasm] => C00009 [cytoplasm] + C00080 [cytoplasm] + C00008 [cytoplasm] + cpd11575 [cytoplasm]
   Genes: ssuB [BSU08830] and ssuA [BSU08840] and ssuC [BSU08850]

1324. methanesulfonate transport via ABC system (rxn05621)
   C11145 [extracellular] + C00001 [cytoplasm] + C00002 [cytoplasm] => C00009 [cytoplasm] + C00080 [cytoplasm] + C00008 [cytoplasm] + C11145 [cytoplasm]
   Genes: ssuB [BSU08830] and ssuA [BSU08840] and ssuC [BSU08850]

1325. FMNH2-dependent monooxygenase (methanesulfonate) (rxn08468), EC 1.14.14.34
   C00007 + C01847 + C11145 => C00001 + C00061 + C00067 + C11481  (cytoplasm)
   Genes: ssuD [BSU08860]

1326. diphosphate transport in via ABC system (rxn05635)
   C00013 [extracellular] + C00001 [cytoplasm] + C00002 [cytoplasm] => C00013 [cytoplasm] + C00009 [cytoplasm] + C00080 [cytoplasm] + C00008 [cytoplasm]

1327. Puromycin efflux  via ABC system (rxn05641), EC 3.6.3.44
   C00001 [cytoplasm] + C00002 [cytoplasm] + C01610 [cytoplasm] => C01610 [extracellular] + C00009 [cytoplasm] + C00080 [cytoplasm] + C00008 [cytoplasm]
   Genes: mdr [BSU03070]

1328. sulfoacetate transport via ABC system (rxn05656)
   C14179 [extracellular] + C00001 [cytoplasm] + C00002 [cytoplasm] => C00009 [cytoplasm] + C00080 [cytoplasm] + C00008 [cytoplasm] + C14179 [cytoplasm]
   Genes: ssuB [BSU08830] and ssuA [BSU08840] and ssuC [BSU08850]

1329. FMNH2-dependent monooxygenase (sulfoacetate) (rxn08471)
   C00007 + C01847 + C14179 => C00001 + C00061 + C00048 + C11481  (cytoplasm)
   Genes: ssuD [BSU08860]

1330. thioglycolate transport via ABC system (rxn05657)
   C02086 [extracellular] + C00001 [cytoplasm] + C00002 [cytoplasm] => C00009 [cytoplasm] + C00080 [cytoplasm] + C00008 [cytoplasm] + C02086 [cytoplasm]

1331. Glycerophosphodiester phosphodiesterase (Glycerophosphoglycerol) (rxn08669), EC 3.1.4.46
   C00001 + C03274 <=> C00093 + C00116  (cytoplasm)
   Genes: glpQA [BSU02130] or yhdW [BSU09620] or glpQ [BSU24180]

1332. ATP:glycerol 3-phosphotransferase (R00847)
   C00002 + C00116 => C00008 + C00093  (cytoplasm)
   Genes: glpK [BSU09290]

1333. glycerol-3-phosphate dehydrogenase (menaquinone 7) (rxn05739), EC 1.1.99.5
   C00093 + cpd11606 => C00111 + C00828  (cytoplasm)
   Genes: glpD [BSU09300]

1334. glycerol transport in/out via diffusion reversible (rxn05581)
   C00116 [cytoplasm] <=> C00116 [extracellular]
   Genes: glpF [BSU09280]

1335. palmitoyl-cardiolipin synthase (rxn10334)
   2 cpd15538 <=> C00116 + cpd15791  (cytoplasm)
   Genes: clsA [BSU36590] or clsC [BSU37240]

1336. myristoyl-cardiolipin synthase (rxn10335)
   2 cpd15536 <=> C00116 + cpd15792  (cytoplasm)
   Genes: clsA [BSU36590] or clsC [BSU37240]

1337. stearoyl-cardiolipin synthase (rxn10336)
   2 cpd15540 <=> C00116 + cpd15793  (cytoplasm)
   Genes: clsA [BSU36590] or clsC [BSU37240]

1338. isoheptadecanoyl-cardiolipin synthase (rxn10337)
   2 cpd15722 <=> C00116 + cpd15794  (cytoplasm)
   Genes: clsA [BSU36590] or clsC [BSU37240]

1339. anteisoheptadecanoyl-cardiolipin synthase (rxn10338)
   2 cpd15723 <=> C00116 + cpd15795  (cytoplasm)
   Genes: clsA [BSU36590] or clsC [BSU37240]

1340. isotetradecanoyl-cardiolipin synthase (rxn10339)
   2 cpd15724 <=> C00116 + cpd15796  (cytoplasm)
   Genes: clsA [BSU36590] or clsC [BSU37240]

1341. isopentadecanoyl-cardiolipin synthase (rxn10340)
   2 cpd15725 <=> C00116 + cpd15797  (cytoplasm)
   Genes: clsA [BSU36590] or clsC [BSU37240]

1342. anteisopentadecanoyl-cardiolipin synthase (rxn10341)
   2 cpd15726 <=> C00116 + cpd15798  (cytoplasm)
   Genes: clsA [BSU36590] or clsC [BSU37240]

1343. isohexadecanoyl-cardiolipin synthase (rxn10342)
   2 cpd15727 <=> C00116 + cpd15799  (cytoplasm)
   Genes: clsA [BSU36590] or clsC [BSU37240]

1344. nucleoside-triphosphatase (dITP) (rxn09011), EC 3.6.1.15
   C00001 + C01345 => C00009 + C00080 + C01344  (cytoplasm)
   Genes: rdgB [BSU28360]

1345. nucleoside-triphosphatase (XTP) (rxn09012), EC 3.6.1.-, 3.6.1.15
   C00001 + C00700 => C00009 + C00080 + C01337  (cytoplasm)
   Genes: rdgB [BSU28360]

1346. phosphatidylglycerol phosphate phosphatase (n-C14:0) (rxn09102), EC 3.1.3.27
   C00001 + cpd15543 => C00009 + C00080 + cpd15536  (cytoplasm)

1347. phosphatidylglycerol phosphate phosphatase (n-C16:0) (rxn09104), EC 3.1.3.27
   C00001 + cpd15545 => C00009 + C00080 + cpd15538  (cytoplasm)

1348. phosphatidylglycerol phosphate phosphatase (n-C18:0) (rxn09106), EC 3.1.3.27
   C00001 + cpd15547 => C00009 + C00080 + cpd15540  (cytoplasm)

1349. UDP-N-acetyl-D-galactosamine pyrophosphohydrolase (periplasm) (rxn09340), EC 3.6.1.45
   C00001 + C00203 => C00105 + cpd15390  (cytoplasm)
   Genes: yunD [BSU32370]

1350. UDP-N-acetyl-D-glucosamine pyrophosphohydrolase (periplasm) (rxn09341), EC 3.6.1.45
   C00001 + C00043 => C00105 + C04501  (cytoplasm)
   Genes: yunD [BSU32370]

1351. UDPgalactose pyrophosphohydrolase (rxn09348), EC 3.6.1.45
   C00001 + C00052 => C00105 + C00446  (cytoplasm)
   Genes: yunD [BSU32370]

1352. UDP-D-glucuronate pyrophosphohydrolase (periplasm) (rxn09355), EC 3.6.1.45
   C00001 + C00167 => C00105 + C05385  (cytoplasm)
   Genes: yunD [BSU32370]

1353. Salicin 6-phosphate glucohydrolase (rxn09992)
   C00001 + C06188 => C00668 + C02323  (cytoplasm)
   Genes: bglA [BSU40110]

1354. rxn10072
   cpd15471 [extracellular] + C00001 [cytoplasm] + C00002 [cytoplasm] => C00009 [cytoplasm] + C00080 [cytoplasm] + C00008 [cytoplasm] + cpd15471 [cytoplasm]
   Genes: opuAA [BSU02980] and opuAB [BSU02990] and opuAC [BSU03000]

1355. proline betaine transport in via ABC system (rxn10073)
   C10172 [extracellular] + C00001 [cytoplasm] + C00002 [cytoplasm] => C00009 [cytoplasm] + C00080 [cytoplasm] + C00008 [cytoplasm] + C10172 [cytoplasm]
   Genes: opuAA [BSU02980] and opuAB [BSU02990] and opuAC [BSU03000]

1356. isoheptadecanoyl-Phosphatidylglycerophosphate phosphohydrolase (rxn10265), EC 3.1.3.27
   C00001 + cpd15716 => C00009 + C00080 + cpd15722  (cytoplasm)

1357. anteisoheptadecanoyl-Phosphatidylglycerophosphate phosphohydrolase (rxn10266), EC 3.1.3.27
   C00001 + cpd15717 => C00009 + C00080 + cpd15723  (cytoplasm)

1358. isotetradecanoyl-Phosphatidylglycerophosphate phosphohydrolase (rxn10267), EC 3.1.3.27
   C00001 + cpd15718 => C00009 + C00080 + cpd15724  (cytoplasm)

1359. isopentadecanoyl-Phosphatidylglycerophosphate phosphohydrolase (rxn10268), EC 3.1.3.27
   C00001 + cpd15719 => C00009 + C00080 + cpd15725  (cytoplasm)

1360. anteisopentadecanoyl-Phosphatidylglycerophosphate phosphohydrolase (rxn10269), EC 3.1.3.27
   C00001 + cpd15720 => C00009 + C00080 + cpd15726  (cytoplasm)

1361. isohexadecanoyl-Phosphatidylglycerophosphate phosphohydrolase (rxn10270), EC 3.1.3.27
   C00001 + cpd15721 => C00009 + C00080 + cpd15727  (cytoplasm)

1362. Mercury (Hg+2) ABC transporter (rxn10343)
   C00001 [cytoplasm] + C00002 [cytoplasm] + C00703 [cytoplasm] => C00703 [extracellular] + C00009 [cytoplasm] + C00080 [cytoplasm] + C00008 [cytoplasm]
   Genes: cadA [BSU33490] or pfeT [BSU13850]

1363. Lead (Pb+2) ABC transporter (rxn10344)
   C00001 [cytoplasm] + C00002 [cytoplasm] + C06696 [cytoplasm] => C06696 [extracellular] + C00009 [cytoplasm] + C00080 [cytoplasm] + C00008 [cytoplasm]
   Genes: cadA [BSU33490] or pfeT [BSU13850]

1364. glycine transport via ABC system (rxn10862), EC 3.6.3.21
   C00037 [extracellular] + C00001 [cytoplasm] + C00002 [cytoplasm] => C00009 [cytoplasm] + C00080 [cytoplasm] + C00008 [cytoplasm] + C00037 [cytoplasm]
   Genes: opuAA [BSU02980] and opuAB [BSU02990] and opuAC [BSU03000]

1365. (2R)-O-phospho-3-sulfolactate sulfo-lyase (R07476)
   C11536 <=> C00074 + C11481  (cytoplasm)
   Genes: slpS [BSU10950]

1366. trehalose transport via PEP:Pyr PTS (rxn02005)
   C01083 [extracellular] + C00074 [cytoplasm] => C00022 [cytoplasm] + C00689 [cytoplasm]
   Genes: ptsH [BSU13900] and ptsI [BSU13910] and treP [BSU07800]

1367. Glucose-phosphotransferase (PTS) system (rxn05226)
   C00267 [extracellular] + C00074 [cytoplasm] => C00022 [cytoplasm] + C00668 [cytoplasm]
   Genes: (ptsG [BSU13890] and ptsH [BSU13900] and ptsI [BSU13910]) or (malP [BSU08200] and ptsH [BSU13900] and ptsI [BSU13910]) or (murP [BSU01680] and ptsH [BSU13900] and ptsI [BSU13910]) or (ptsJ [BSU40120] and ptsH [BSU13900] and ptsI [BSU13910]) or (ypqE [BSU22230] and ptsH [BSU13900] and ptsI [BSU13910])

1368. N-Acetyl-D-glucosamine transport via PEP:Pyr PTS (rxn05485)
   C00140 [extracellular] + C00074 [cytoplasm] => C00022 [cytoplasm] + C00357 [cytoplasm]
   Genes: ptsH [BSU13900] and ptsI [BSU13910] and nagP [BSU07700]

1369. arbutin transport via PEP:Pyr PTS (rxn05501)
   C06186 [extracellular] + C00074 [cytoplasm] => C00022 [cytoplasm] + C06187 [cytoplasm]
   Genes: ptsH [BSU13900] and ptsI [BSU13910] and bglP [BSU39270]

1370. cellobiose transport via PEP:Pyr PTS (rxn05518)
   C00185 [extracellular] + C00074 [cytoplasm] => C00022 [cytoplasm] + C04534 [cytoplasm]
   Genes: (ywbA [BSU38390] and licA [BSU38570] and licB [BSU38590]) or (licA [BSU38570] and licC [BSU38580] and licB [BSU38590]) or (gmuB [BSU05810] and gmuA [BSU05820] and gmuC [BSU05830])

1371. D-fructose transport via PEP:Pyr PTS (rxn05560)
   C00095 [extracellular] + C00074 [cytoplasm] => C00022 [cytoplasm] + C01094 [cytoplasm]
   Genes: (ptsH [BSU13900] and fruA [BSU14400] and levG [BSU27040]) or (ptsH [BSU13900] and levG [BSU27040] and levF [BSU27050] and levE [BSU27060] and levD [BSU27070])

1372. ATP:D-fructose-1-phosphate 6-phosphotransferase (R02071)
   C00002 + C01094 => C00008 + C05378  (cytoplasm)
   Genes: fruK [BSU14390]

1373. Galactitol transport via PEP:Pyr PTS (rxn05567)
   C01697 [extracellular] + C00074 [cytoplasm] => C00022 [cytoplasm] + C06311 [cytoplasm]

1374. D-glucosamine transport via PEP:Pyr PTS (rxn05569)
   C00329 [extracellular] + C00074 [cytoplasm] => C00022 [cytoplasm] + C00352 [cytoplasm]
   Genes: ptsH [BSU13900] and ptsI [BSU13910] and gamP [BSU02350]

1375. D-Glucosamine 1-phosphate 1,6-phosphomutase (R02060)
   C06156 <=> C00352  (cytoplasm)
   Genes: glmM [BSU01770]

1376. D-glucosamine 6-phosphate reversible uniport (rxn05568)
   C00352 [extracellular] <=> C00352 [cytoplasm]

1377. maltose transport via PEP:Pyr PTS (rxn05607)
   C00208 [extracellular] + C00074 [cytoplasm] => C00022 [cytoplasm] + C02995 [cytoplasm]
   Genes: ptsH [BSU13900] and ptsI [BSU13910] and malP [BSU08200]

1378. D-mannose transport via PEP:Pyr PTS (rxn05610)
   C00159 [extracellular] + C00074 [cytoplasm] => C00022 [cytoplasm] + C00275 [cytoplasm]
   Genes: manP [BSU12010] and ptsH [BSU13900] and ptsI [BSU13910]

1379. mannitol transport via PEP:Pyr PTS (rxn05617)
   C00392 [extracellular] + C00074 [cytoplasm] => C00022 [cytoplasm] + C00644 [cytoplasm]
   Genes: ptsH [BSU13900] and ptsI [BSU13910] and mtlA [BSU03981]

1380. salicin transport via PEP:Pyr PTS (rxn05647)
   C01451 [extracellular] + C00074 [cytoplasm] => C00022 [cytoplasm] + C06188 [cytoplasm]
   Genes: ptsH [BSU13900] and ptsI [BSU13910] and bglP [BSU39270]

1381. sucrose transport via PEP:Pyr PTS (rxn05655)
   C00089 [extracellular] + C00074 [cytoplasm] => C00022 [cytoplasm] + C16688 [cytoplasm]
   Genes: ptsH [BSU13900] and ptsI [BSU13910] and sacP [BSU38050]

1382. APSPTi (R07176)
   C00224 + C00342 => C00020 + C11481 + C00343  (cytoplasm)
   Genes: cysH [BSU15570] or yitB [BSU10930]

1383. nitrite transport out via proton antiport (rxn05626)
   C00080 [extracellular] + C00088 [cytoplasm] => C00088 [extracellular] + C00080 [cytoplasm]
   Genes: narK [BSU37320]

1384. ornithine transport in via proton symport (rxn05628)
   C00077 [extracellular] + C00080 [extracellular] => C00080 [cytoplasm] + C00077 [cytoplasm]
   Genes: lysP [BSU33330]

1385. D-Mannosamine transport in via proton symport (rxn05714)
   C00080 [extracellular] + C03570 [extracellular] => C00080 [cytoplasm] + C03570 [cytoplasm]

1386. Thiamine transport in via proton symport (rxn09657)
   C00080 [extracellular] + C00378 [extracellular] => C00080 [cytoplasm] + C00378 [cytoplasm]
   Genes: pucI [BSU36470] or pbuG [BSU06370] or pbuO [BSU29990]

1387. ATP:thiamin-phosphate phosphotransferase (R00617)
   C00002 + C01081 => C00068 + C00008  (cytoplasm)
   Genes: thiL [BSU05900]

1388. Potassium uptake (rxn05206), EC 1.A.1.-.-
   C00238 [extracellular] <=> C00238 [cytoplasm]
   Genes: mscT [BSU14210] or mscC [BSU07940]

1389. D-glucarate hydro-lyase (R08056)
   C00818 => C00001 + C03921  (cytoplasm)
   Genes: gudD [BSU02490]

1390. rxn04454 (R06602)
   C00885 => C00022 + C00805  (cytoplasm)
   Genes: splB [BSU13930]

1391. trans,trans-Farnesyl-diphosphate:isopentenyl-diphosphate (R02061)
   C00129 + C00448 => C00013 + C00353  (cytoplasm)
   Genes: hepT [BSU22740] and hepS [BSU22760]

1392. Geranylgeranyl-diphosphate:geranylgeranyl-diphosphate (R02065)
   2 C00353 => C00013 + C03427  (cytoplasm)
   Genes: farP [BSU10810]

1393. prephytoene diphosphate:geranylgeranyl-diphosphate (R04218)
   C03427 => C00013 + C05421  (cytoplasm)
   Genes: farP [BSU10810]

1394. prephytoene diphosphate:geranylgeranyl-diphosphate (R07270)
   C03427 => C00013 + C05413  (cytoplasm)
   Genes: farP [BSU10810]

1395. GGTT (R07475)
   C00129 + C00353 => C00013 + C04217  (cytoplasm)
   Genes: hepT [BSU22740] and hepS [BSU22760]

1396. PPTT (R05613)
   C00129 + C04217 => C00013 + C01230  (cytoplasm)
   Genes: hepT [BSU22740] and hepS [BSU22760]

1397. trans-hexaprenyltranstransferase (R05612)
   C00129 + C01230 => C00013 + C04216  (cytoplasm)
   Genes: hepT [BSU22740] and hepS [BSU22760]

1398. ATP:L-arginine N-phosphotransferase (R00554)
   C00002 + C00062 => C00080 + C00008 + C05945  (cytoplasm)

1399. L-Arginine:tRNA(Arg) ligase (AMP-forming) (R03646)
   C00002 + C00062 + C01636 => C00013 + C00020 + C02163  (cytoplasm)
   Genes: argS [BSU37330]

1400. (S)-4-Amino-5-oxopentanoate 4,5-aminomutase (R02272)
   C00430 <=> C03741  (cytoplasm)
   Genes: hemL [BSU28120] or gsaB [BSU08710]

1401. (R)-2,3-Dihydroxy-3-methylbutanoate hydro-lyase (R04441)
   C04039 => C00001 + C00141  (cytoplasm)
   Genes: ilvD [BSU21870]

1402. Acetyl-CoA:carbon-dioxide ligase (ADP-forming) (R04386)
   C00024 + C04419 <=> C00083 + C06250  (cytoplasm)
   Genes: accD [BSU29210] and accA [BSU29200]

1403. biotin-carboxyl-carrier-protein:carbon-dioxide ligase (ADP-forming) (R04385)
   C00002 + C00288 + C06250 => C00009 + C00080 + C00008 + C04419  (cytoplasm)
   Genes: accB [BSU24350] and accC [BSU24340] and birA [BSU22440]

1404. Acetyl-CoA:D-glucosamine-1-phosphate N-acetyltransferase (R05332)
   C00024 + C06156 => C00080 + C00010 + C04501  (cytoplasm)
   Genes: glmU [BSU00500]

1405. Acetyl-CoA:N-hydroxyarylamine O-acetyltransferase (R08386)
   C00024 + C02720 => C00010 + C16684  (cytoplasm)
   Genes: yvcN [BSU34730]

1406. acetyl-CoA:demethylphosphinothricin N-acetyltransferase (R08871)
   C00024 + C17962 => C00010 + C17949  (cytoplasm)
   Genes: ywnH [BSU36560]

1407. Spermidine acetyltransferase (rxn09264), EC 2.3.1.57
   C00024 + C00315 => C00080 + C00010 + C00612  (cytoplasm)
   Genes: bltD [BSU26600]

1408. Spermidine acetyltransferase (spermine) (rxn09949), EC 2.3.1.57
   2 C00024 + C00750 => 2 C00080 + 2 C00010 + C03413  (cytoplasm)
   Genes: bltD [BSU26600]

1409. T00251
   C00810 [extracellular] <=> C00810 [cytoplasm]

1410. T00252
   C01769 [extracellular] <=> C01769 [cytoplasm]

1411. h2s transport (diffusion) (rxn10541)
   C00283 [extracellular] <=> C00283 [cytoplasm]

1412. Sucrose glucosylmutase (R00810)
   C00089 <=> C01742  (cytoplasm)

1413. T00249
   C06892 [extracellular] <=> C06892 [cytoplasm]

1414. L-Glutamate-5-semialdehyde:NADP+ 5-oxidoreductase (phosphorylationg) (R03313)
   C00005 + C03287 => C00009 + C00006 + C01165  (cytoplasm)
   Genes: proA [BSU13130]

1415. (S)-2-Aceto-2-hydroxybutanoate:NADP+ oxidoreductase (isomerizing) (R05069)
   C06006 <=> C14463  (cytoplasm)
   Genes: ilvC [BSU28290]

1416. L-Serine:tRNA(Ser) ligase (AMP-forming) (R03662)
   C00002 + C00065 + C01650 => C00013 + C00020 + C02553  (cytoplasm)
   Genes: serS [BSU00130]

1417. rxn11747 (R08218)
   C00002 + C00065 + C16636 => C00013 + C00020 + C06481  (cytoplasm)
   Genes: serS [BSU00130]

1418. Phosphatidylserine syntase (n-C14:0) (rxn09206), EC 2.7.8.8
   C00065 + cpd15423 => C00080 + C00055 + cpd15553  (cytoplasm)
   Genes: pssA [BSU02270]

1419. ATP:(d)GMP phosphotransferase (R02090)
   C00002 + C00362 => C00008 + C00361  (cytoplasm)
   Genes: gmk [BSU15680]

1420. D-erythro-1-(Imidazol-4-yl)glycerol 3-phosphate hydro-lyase (R03457)
   C04666 => C00001 + C01267  (cytoplasm)
   Genes: hisB [BSU34900]

1421. Orotidine-5'-phosphate:pyrophosphate phosphoribosyltransferase (R01870)
   C00119 + C00295 => C00013 + C01103  (cytoplasm)
   Genes: pyrE [BSU15560]

1422. T00248
   C00246 [extracellular] <=> C00246 [cytoplasm]

1423. Urea transport via facilitate diffusion (rxn05667)
   C00086 [extracellular] <=> C00086 [cytoplasm]

1424. dTDPglucose 4,6-hydro-lyase (R06513)
   C00842 => C00001 + C11907  (cytoplasm)
   Genes: spsJ [BSU37830]

1425. dTDP-4-dehydro-6-deoxy-D-glucose 3,5-epimerase (R06514)
   C11907 <=> C00688  (cytoplasm)
   Genes: spsL [BSU37810]

1426. L-Isoleucine:tRNA(Ile) ligase (AMP-forming) (R03656)
   C00002 + C00407 + C01644 => C00013 + C00020 + C03127  (cytoplasm)
   Genes: ileS [BSU15430]

1427. L-Leucine:tRNA(Leu) ligase (AMP-forming) (R03657)
   C00002 + C00123 + C01645 => C00013 + C00020 + C02047  (cytoplasm)
   Genes: leuS [BSU30320]

1428. Selenomethionine:tRNAMet ligase (AMP-forming) (R04773)
   C00002 + C01647 + C05335 => C00013 + C00020 + C05336  (cytoplasm)
   Genes: metS [BSU00380]

1429. L-Tryptophan -tRNA(Trp) ligase (AMP-forming) (R03664)
   C00002 + C00078 + C01652 => C00013 + C00020 + C03512  (cytoplasm)
   Genes: trpS [BSU11420]

1430. L-Tyrosine:tRNA(Tyr) ligase (AMP-forming) (R02918)
   C00002 + C00082 + C00787 => C00013 + C00020 + C02839  (cytoplasm)
   Genes: tyrS [BSU29670] or tyrZ [BSU38460]

1431. L-Valine:tRNAVal ligase (AMP-forming) (R03665)
   C00002 + C00183 + C01653 => C00013 + C00020 + C02554  (cytoplasm)
   Genes: valS [BSU28090]

1432. UDPglucose 4-epimerase (R00291)
   C00029 <=> C00052  (cytoplasm)
   Genes: galE [BSU38860]

1433. UDP-N-acetyl-D-glucosamine 4-epimerase (R00418)
   C00043 <=> C00203  (cytoplasm)
   Genes: galE [BSU38860] or ytcB [BSU30870]

1434. UDP-N-acetyl-D-glucosamine 2-epimerase (R00420)
   C00043 <=> C01170  (cytoplasm)
   Genes: mnaA [BSU35660]

1435. UDPglucose 4,6-hydro-lyase (R00293)
   C00029 => C00001 + C04089  (cytoplasm)
   Genes: spsMn [BSU19810]

1436. ATP:nicotinamide-nucleotide adenylyltransferase (R00137)
   C00002 + C00455 => C00013 + C00003  (cytoplasm)
   Genes: nadD [BSU25640]

1437. Glycogen transport in (rxn05580)
   C00182 [extracellular] <=> C00182 [cytoplasm]

1438. 1,4-alpha-glucan branching enzyme (rxn09399), EC 2.4.1.18
   C00718 <=> C00182  (cytoplasm)
   Genes: glgB [BSU30980]

1439. Succinyl-CoA:L-homoserine O-succinyltransferase (R01777)
   C00091 + C00263 => C00010 + C01118  (cytoplasm)
   Genes: metAA [BSU21910]

1440. Superoxide:superoxide oxidoreductase (R00275)
   2 C00704 => C00027 + C00007  (cytoplasm)
   Genes: sodF [BSU19330] or sodC [BSU19400] or sodA [BSU25020]

1441. (S)-Dihydroorotate:oxygen oxidoreductase (R01867)
   C00007 + C00337 => C00027 + C00295  (cytoplasm)
   Genes: pyrK [BSU15530] and pyrD [BSU15540]

1442. 2-Methylpropanoyl-CoA:oxygen 2,3-oxidoreductase (rxn01923), EC 1.3.99.2
   C00007 + 2 C00630 => 2 C00001 + 2 C03460  (cytoplasm)
   Genes: mmgC [BSU24150]

1443. (S)-2-methylbutanoyl-CoA:oxygen 2,3-oxidoreductase (rxn02268), EC 1.3.99.2
   C00007 + 2 C15980 => 2 C00001 + 2 C03345  (cytoplasm)
   Genes: mmgC [BSU24150]

1444. O2 transport via diffusion (rxn05468)
   C00007 [extracellular] <=> C00007 [cytoplasm]

1445. D-Altronate hydro-lyase (R01540)
   C00817 => C00001 + C00204  (cytoplasm)
   Genes: uxaA [BSU12390]

1446. 2-Aminoadipate 6-semialdehyde (R02317)
   C04076 => C00001 + C00080 + C00450  (cytoplasm)

1447. 6-Amino-2-oxohexanoate cyclation (R04175)
   C03239 => C00001 + C00080 + C04092  (cytoplasm)

1448. rxn03012 (R04336)
   C03871 => C00001 + C00080 + C03972  (cytoplasm)

1449. 5-Dehydro-4-deoxy-D-glucuronate ketol-isomerase (R04383)
   C04053 <=> C04349  (cytoplasm)
   Genes: kduI [BSU22130]

1450. (R)-2,3-Dihydroxy-3-methylpentanoate hydro-lyase (R05070)
   C06007 => C00001 + C00671  (cytoplasm)
   Genes: ilvD [BSU21870]

1451. 2-Hydroxy-5-methyl-cis,cis-muconate 2-Oxo-5-methyl-cis-muconate (R05389)
   C07478 <=> C07479  (cytoplasm)
   Genes: hmtB [BSU37540]

1452. D-mannonate hydro-lyase (R05606)
   C00514 => C00001 + C00204  (cytoplasm)
   Genes: uxuA [BSU12340]

1453. 2-succinyl-6-hydroxy-2,4-cyclohexadiene-1-carboxylate synthase (R08166)
   C16519 => C00022 + C05817  (cytoplasm)
   Genes: menH [BSU30810]

1454. FE3t4 (rxn05292)
   C14819 [extracellular] => C14819 [cytoplasm]
   Genes: efeB [BSU38260] and efeM [BSU38270]

1455. L-arabinitol transport via passive diffusion (rxn05483)
   C00532 [extracellular] <=> C00532 [cytoplasm]

1456. antimonite  transporter via uniport (rxn05498), EC 2.A.59.-.-
   cpd11598 [cytoplasm] <=> cpd11598 [extracellular]

1457. D-arabinose reversible transport (rxn05499)
   C00216 [extracellular] <=> C00216 [cytoplasm]

1458. D-Arabinose ketol-isomerase (R01577)
   C00216 <=> C00309  (cytoplasm)

1459. ATP:D-ribulose 5-phosphotransferase (R01526)
   C00002 + C00309 => C00008 + C00199  (cytoplasm)
   Genes: araB [BSU28790]

1460. Arsenate transporter (rxn05506)
   cpd01048 [cytoplasm] => cpd01048 [extracellular]
   Genes: arsB [BSU25790] or ywrK [BSU36030] or arsF [BSU05340]

1461. magnesium transport in/out via permease (no H+) (rxn05616), EC 1.A.35.-.-
   C00305 [extracellular] => C00305 [cytoplasm]
   Genes: mgtE [BSU13300] or yqxL [BSU24740] or yfjQ [BSU08000]

1462. L-sorbose reversible transport (rxn05653)
   C00247 [extracellular] <=> C00247 [cytoplasm]

1463. L-alanyl-gamma-glutamate epimerase (rxn08100), EC 5.1.1.-, 5.1.1.20
   cpd15385 <=> cpd15388  (cytoplasm)
   Genes: aeeB [BSU12980]

1464. L-sorbitol transport via passive diffusion (rxn09661)
   C01722 [extracellular] <=> C01722 [cytoplasm]
   Genes: gutP [BSU06160]

1465. dihydroxy-acid dehydratase (2,3-dihydroxy-3-methylpentanoate) (rxn09889), EC 4.2.1.9
   C06007 => C00001 + C06008  (cytoplasm)
   Genes: ilvD [BSU21870]

1466. cobalt transport in/out via permease (no H+) (rxn10474)
   C00175 [extracellular] => C00175 [cytoplasm]
   Genes: yfjQ [BSU08000] or yqxL [BSU24740]

1467. Phenethylamine transport in via proton symport (rxn11405)
   C05332 [extracellular] <=> C05332 [cytoplasm]

1468. Generic lipid content reaction (rxn11921)
   cpd16488 => 5.78e-05 cpd15536 + 5.33e-05 cpd15538 + 4.95e-05 cpd15540 + 6.06e-05 cpd15529 + 5.57e-05 cpd15531 + 5.15e-05 cpd15533 + 5.35e-05 cpd15696 + 5.33e-05 cpd15727 + 2.85e-05 cpd15799 + 5.35e-05 cpd15695 + 6.06e-05 cpd15697 + 5.8e-05 cpd15698 + 5.8e-05 cpd15699 + 5.57e-05 cpd15700 + 5.14e-05 cpd15722 + 5.14e-05 cpd15723 + 5.78e-05 cpd15724 + 5.55e-05 cpd15725 + 5.55e-05 cpd15726 + 2.85e-05 cpd15791 + 3.11e-05 cpd15792 + 2.63e-05 cpd15793 + 2.74e-05 cpd15794 + 2.74e-05 cpd15795 + 2.97e-05 cpd15797 + 2.97e-05 cpd15798  (cytoplasm)

1469. T00245
   C00898 [extracellular] <=> C00898 [cytoplasm]

1470. T00247
   C01613 [extracellular] <=> C01613 [cytoplasm]

1471. T00250
   cpd16500 [extracellular] <=> cpd16500 [cytoplasm]

1472. T00253
   C19891 [extracellular] <=> C19891 [cytoplasm]

1473. T00254
   C06153 [extracellular] <=> C06153 [cytoplasm]

1474. UDPglucuronate 5'-epimerase (R01387)
   C00167 <=> C02330  (cytoplasm)
   Genes: ytcB [BSU30870]

1475. ATP:thymidine 5'-phosphotransferase (R01567)
   C00002 + C00214 => C00008 + C00364  (cytoplasm)
   Genes: tdk [BSU37060]

1476. ATP:D-glucose 6-phosphotransferase (R01600)
   C00002 + C00221 => C00008 + C01172  (cytoplasm)
   Genes: glcK [BSU24850]

1477. ATP:CMP phosphotransferase (R01665)
   C00002 + C00239 => C00008 + C00705  (cytoplasm)
   Genes: cmk [BSU22890]

1478. ATP:L-homoserine O-phosphotransferase (R01771)
   C00002 + C00263 => C00008 + C01102  (cytoplasm)
   Genes: thrB [BSU32240]

1479. ATP:Sedoheptulose 7-phosphate 1-phosphotransferase (R01843)
   C00002 + C05382 => C00008 + C00447  (cytoplasm)
   Genes: pfkA [BSU29190]

1480. Propanoyl-CoA:carbon-dioxide ligase (ADP-forming) (R01859)
   C00002 + C00288 + C00100 => C00009 + C00080 + C00008 + C00683  (cytoplasm)
   Genes: yqjD [BSU23920]

1481. ATP:L-rhamnulose 1-phosphotransferase (R01902)
   C00002 + C00312 => C00008 + C06441  (cytoplasm)
   Genes: rhaB [BSU31200]

1482. 5-Formyltetrahydrofolate cyclo-ligase (ADP-forming) (R02301)
   C00002 + C03479 => C00009 + C00008 + C00445  (cytoplasm)
   Genes: folN [BSU24890]

1483. ATP:shikimate 3-phosphotransferase (R02412)
   C00002 + C00493 => C00008 + C03175  (cytoplasm)
   Genes: aroK [BSU03150]

1484. L-Rhamnose ketol-isomerase (R02437)
   C00507 <=> C00861  (cytoplasm)
   Genes: rhaA [BSU31180]

1485. ATP:L-rhamnulose 1-phosphotransferase (R03014)
   C00002 + C00861 => C00008 + C01131  (cytoplasm)
   Genes: rhaB [BSU31200]

1486. ATP:4-amino-2-methyl-5-phosphomethylpyrimidine phosphotransferase (R04509)
   C00002 + C04556 => C00008 + C04752  (cytoplasm)
   Genes: thiD [BSU11710] or pdxK [BSU38020]

1487. di-trans,poly-cis-Decaprenyl-diphosphate:isopentenyl-diphosphate (R06447)
   7 C00129 + C11356 => 7 C00013 + C04574  (cytoplasm)
   Genes: uppS [BSU16530]

Boundary reactions, extracellular, both ways: C00001; C00009; C00011; C00014; C00059; C00076; C00080; C00238; C00251; C00305; C01330; C14819.

Boundary reactions, extracellular, enters the system: C00007.

Boundary reactions, extracellular, leaves the system: C00013; C00020; C00022; C00025; C00026; C00032; C00033; C00034; C00037; C00038; C00041; C00042; C00047; C00048; C00049; C00055; C00058; C00062; C00064; C00065; C00070; C00073; C00074; C00077; C00078; C00082; C00086; C00088; C00089; C00093; C00095; C00097; C00099; C00103; C00105; C00106; C00114; C00116; C00120; C00121; C00122; C00123; C00124; C00133; C00135; C00137; C00140; C00144; C00147; C00148; C00149; C00152; C00158; C00159; C00160; C00163; C00164; C00169; C00175; C00181; C00182; C00183; C00184; C00185; C00186; C00188; C00189; C00191; C00197; C00204; C00208; C00212; C00214; C00216; C00217; C00242; C00243; C00244; C00245; C00247; C00253; C00255; C00257; C00259; C00262; C00267; C00270; C00275; C00283; C00291; C00294; C00299; C00327; C00329; C00333; C00334; C00345; C00346; C00352; C00364; C00366; C00378; C00380; C00385; C00387; C00392; C00407; C00469; C00475; C00487; C00491; C00492; C00497; C00504; C00506; C00507; C00530; C00532; C00536; C00541; C00552; C00559; C00588; C00601; C00631; C00636; C00645; C00668; C00703; C00719; C00721; C00725; C00740; C00794; C00818; C00855; C00864; C00879; C00881; C00919; C00946; C00988; C01005; C01019; C01040; C01081; C01083; C01181; C01367; C01368.

Boundary reactions, extracellular, leaves the system: C01413; C01419; C01451; C01487; C01610; C01697; C01722; C01742; C01762; C01801; C01835; C01879; C02086; C02323; C02350; C02353; C02354; C02355; C02466; C02532; C03031; C03044; C03089; C03104; C03570; C03619; C05123; C05332; C05345; C05402; C05776; C05822; C05945; C06186; C06193; C06228; C06231; C06232; C06369; C06468; C06696; C06697; C07597; C08240; C08275; C08325; C10172; C11145; C11458; C11459; C11546; C12147; C14179; C14818; cpd01048; cpd11575; cpd11577; cpd11578; cpd11579; cpd11580; cpd11581; cpd11582; cpd11583; cpd11584; cpd11585; cpd11586; cpd11587; cpd11588; cpd11589; cpd11590; cpd11591; cpd11592; cpd11593; cpd11595; cpd11596; cpd11597; cpd11598; cpd11599; cpd15471; cpd15585; C00079; C00898; C00134; C01613; C00246; C06892; cpd16500; C00810; C01769; C19891; C06153.

Boundary reactions, cytoplasm, enters the system: C00132.